Path2Models BMID000000141926: Reactions with no subsystem (part 6 of 9)
Organism: Mycobacterium sp. (strain KMS)
1035 reactions and 904 genes.

565. MNXR64034_i, EC 2.3.1.41
   a cis-delta11-C30:1-[acp] + a malonyl-[acp] <=> a cis-delta13-3-oxo-C32:1-[acp] + CO(2) + holo-[acyl-carrier protein]  (intracellular)
   Genes: MetaCyc_GH4X_3455_MONOMER or MetaCyc_GH4X_3504_MONOMER

566. MNXR64038_i, EC 2.3.1.41
   a cis-docos-3-enoyl-[acp] + a malonyl-[acp] <=> a cis-delta5-3-oxo-C24:1-[acp] + CO(2) + holo-[acyl-carrier protein]  (intracellular)
   Genes: MetaCyc_GH4X_3455_MONOMER or MetaCyc_GH4X_3504_MONOMER

567. MNXR37882_i, EC 2.3.1.41
   CO(2) + a 3-oxo-decanoyl-[acp] + holo-[acyl-carrier protein] <=> an octanoyl-[acp] + a malonyl-[acp]  (intracellular)

568. MNXR23950_i, EC 1.3.1.9
   H(+) + NADH(2-) + a trans oct-2-enoyl-[acp] <=> an octanoyl-[acp] + NAD(+)  (intracellular)

569. MNXR64057_i, EC 1.3.1.-
   H(+) + NADH(2-) + a trans-delta2-cis-delta15-C34:2-[acp] <=> a cis-delta15-C34:1-[acp] + NAD(+)  (intracellular)

570. MNXR64032_i, EC 1.3.1.-
   H(+) + NADH(2-) + a trans-delta2-cis-delta11-C30:2-[acp] <=> a cis-delta11-C30:1-[acp] + NAD(+)  (intracellular)

571. MNXR22320_i, EC 1.1.1.35
   H(+) + NADH(2-) + 3,24-dioxocholest-4-en-26-oyl-CoA <=> NAD(+) + 24-hydroxy-3-oxocholest-4-en-26-oyl-CoA  (intracellular)
   Genes: MetaCyc_GH4X_1548_MONOMER or MetaCyc_GH4X_654_MONOMER

572. MNXR22319_i, EC 4.2.1.-
   H2O + 3-oxocholest-4,24-dien-26-oyl-CoA <=> 24-hydroxy-3-oxocholest-4-en-26-oyl-CoA  (intracellular)

573. MNXR61444_i, EC 1.1.1.211, 1.1.1.35
   H(+) + NADH(2-) + 3-oxo-fatty acyl-CoA(4-) <=> a (3S)-3-hydroxyacyl-CoA + NAD(+)  (intracellular)
   Genes: MetaCyc_GH4X_1548_MONOMER or MetaCyc_GH4X_654_MONOMER

574. MNXR20333_i, EC 4.2.1.17, 4.2.1.74
   H2O + a trans-2-enoyl-CoA <=> a (3S)-3-hydroxyacyl-CoA  (intracellular)
   Genes: MetaCyc_GH4X_190_MONOMER or MetaCyc_GH4X_1822_MONOMER or MetaCyc_GH4X_1823_MONOMER or MetaCyc_GH4X_1824_MONOMER or MetaCyc_GH4X_1826_MONOMER or MetaCyc_GH4X_1956_MONOMER or MetaCyc_GH4X_2726_MONOMER or MetaCyc_GH4X_2821_MONOMER or MetaCyc_GH4X_3295_MONOMER or MetaCyc_GH4X_3642_MONOMER or MetaCyc_GH4X_3870_MONOMER or MetaCyc_GH4X_3926_MONOMER or MetaCyc_GH4X_4529_MONOMER or MetaCyc_GH4X_319_MONOMER or MetaCyc_GH4X_632_MONOMER or MetaCyc_GH4X_933_MONOMER or MetaCyc_GH4X_1002_MONOMER or MetaCyc_GH4X_1004_MONOMER or MetaCyc_GH4X_1279_MONOMER or MetaCyc_GH4X_1532_MONOMER or MetaCyc_GH4X_1596_MONOMER or MetaCyc_GH4X_1829_MONOMER or MetaCyc_GH4X_1831_MONOMER or MetaCyc_GH4X_1916_MONOMER or MetaCyc_GH4X_2147_MONOMER or MetaCyc_GH4X_2507_MONOMER or MetaCyc_GH4X_3420_MONOMER or MetaCyc_GH4X_3728_MONOMER or MetaCyc_GH4X_3765_MONOMER or MetaCyc_GH4X_3860_MONOMER or MetaCyc_GH4X_4184_MONOMER or MetaCyc_GH4X_4194_MONOMER or MetaCyc_GH4X_4269_MONOMER or MetaCyc_GH4X_4270_MONOMER or MetaCyc_GH4X_4437_MONOMER or MetaCyc_GH4X_4561_MONOMER or MetaCyc_GH4X_4622_MONOMER or MetaCyc_GH4X_4743_MONOMER or MetaCyc_GH4X_4764_MONOMER or MetaCyc_GH4X_4817_MONOMER or MetaCyc_GH4X_5129_MONOMER

575. MNXR20609_i, EC 5.1.2.3
   a (3R)-3-hydroxyacyl-CoA <=> a (3S)-3-hydroxyacyl-CoA  (intracellular)
   Genes: MetaCyc_GH4X_1548_MONOMER

576. MNXR22345_i, EC 1.1.1.35
   H(+) + NADH(2-) + 3-[(3aS,4S,5R,7aS)-5-hydroxy-7a-methyl-1-oxo-octahydro-1H-inden-4-yl]-3-oxopropanoyl-CoA <=> NAD(+) + 3-[(3aS,4S,5R,7aS)-5-hydroxy-7a-methyl-1-oxo-octahydro-1H-inden-4-yl]-3-hydroxypropanoyl-CoA  (intracellular)
   Genes: MetaCyc_GH4X_1548_MONOMER or MetaCyc_GH4X_654_MONOMER

577. MNXR22344_i, EC 4.2.1.-
   H2O + (2E)-3-[(3aS,4S,5R,7aS)-5-hydroxy-7a-methyl-1-oxo-octahydro-1H-inden-4-yl]prop-2-enoyl-CoA <=> 3-[(3aS,4S,5R,7aS)-5-hydroxy-7a-methyl-1-oxo-octahydro-1H-inden-4-yl]-3-hydroxypropanoyl-CoA  (intracellular)

578. MNXR62610_i, EC 1.1.1.35
   H(+) + NADH(2-) + 3-oxodecanoyl-CoA <=> (S)-3-hydroxydecanoyl-CoA + NAD(+)  (intracellular)
   Genes: MetaCyc_GH4X_1548_MONOMER

579. MNXR62629_i, EC 1.1.1.35
   H(+) + NADH(2-) + 3-oxohexanoyl-CoA <=> (S)-3-hydroxyhexanoyl-CoA + NAD(+)  (intracellular)
   Genes: MetaCyc_GH4X_1548_MONOMER

580. MNXR21331_i, EC 1.1.1.35
   H(+) + NADH(2-) + 4-hydroxybenzoyl-acetyl-CoA <=> 3-(4-hydroxyphenyl)-3-hydroxy-propionyl-CoA + NAD(+)  (intracellular)
   Genes: MetaCyc_GH4X_1548_MONOMER or MetaCyc_GH4X_654_MONOMER

581. MNXR21330_i, EC 4.2.1.17
   H2O + 4-coumaroyl-CoA <=> 3-(4-hydroxyphenyl)-3-hydroxy-propionyl-CoA  (intracellular)
   Genes: MetaCyc_GH4X_190_MONOMER or MetaCyc_GH4X_1822_MONOMER or MetaCyc_GH4X_1823_MONOMER or MetaCyc_GH4X_1824_MONOMER or MetaCyc_GH4X_1826_MONOMER or MetaCyc_GH4X_1956_MONOMER or MetaCyc_GH4X_2726_MONOMER or MetaCyc_GH4X_2821_MONOMER or MetaCyc_GH4X_3295_MONOMER or MetaCyc_GH4X_3642_MONOMER or MetaCyc_GH4X_3870_MONOMER or MetaCyc_GH4X_3926_MONOMER or MetaCyc_GH4X_4529_MONOMER or MetaCyc_GH4X_319_MONOMER or MetaCyc_GH4X_632_MONOMER or MetaCyc_GH4X_933_MONOMER or MetaCyc_GH4X_1002_MONOMER or MetaCyc_GH4X_1004_MONOMER or MetaCyc_GH4X_1279_MONOMER or MetaCyc_GH4X_1532_MONOMER or MetaCyc_GH4X_1596_MONOMER or MetaCyc_GH4X_1829_MONOMER or MetaCyc_GH4X_1831_MONOMER or MetaCyc_GH4X_1916_MONOMER or MetaCyc_GH4X_2147_MONOMER or MetaCyc_GH4X_2507_MONOMER or MetaCyc_GH4X_3420_MONOMER or MetaCyc_GH4X_3728_MONOMER or MetaCyc_GH4X_3765_MONOMER or MetaCyc_GH4X_3860_MONOMER or MetaCyc_GH4X_4184_MONOMER or MetaCyc_GH4X_4194_MONOMER or MetaCyc_GH4X_4269_MONOMER or MetaCyc_GH4X_4270_MONOMER or MetaCyc_GH4X_4437_MONOMER or MetaCyc_GH4X_4561_MONOMER or MetaCyc_GH4X_4622_MONOMER or MetaCyc_GH4X_4743_MONOMER or MetaCyc_GH4X_4764_MONOMER or MetaCyc_GH4X_4817_MONOMER or MetaCyc_GH4X_5129_MONOMER

582. MNXR62429_i, EC 1.1.1.35
   H(+) + NADH(2-) + acetoacetyl-CoA <=> (S)-3-hydroxybutanoyl-CoA(4-) + NAD(+)  (intracellular)
   Genes: MetaCyc_GH4X_1548_MONOMER

583. MNXR22324_i, EC 1.1.1.35
   H(+) + NADH(2-) + 3,22-dioxochol-4-en-24-oyl-CoA <=> NAD(+) + 22-hydroxy-3-oxochol-4-en-24-oyl-CoA  (intracellular)
   Genes: MetaCyc_GH4X_1548_MONOMER or MetaCyc_GH4X_654_MONOMER

584. MNXR22323_i, EC 4.2.1.-
   3-oxochol-4,22-dien-24-oyl-CoA + H2O <=> 22-hydroxy-3-oxochol-4-en-24-oyl-CoA  (intracellular)

585. Dihydrolipoamide:NAD+ oxidoreductase, EC 1.8.1.4
   H(+) + NADH(2-) + lipoamide <=> (R)-dihydrolipoamide + NAD(+)  (intracellular)
   Genes: MetaCyc_GH4X_648_MONOMER

586. MNXR61473_i, EC 1.8.1.4
   H(+) + NADH(2-) + a [lipoyl-carrier protein] N6-lipoyl-L-lysine <=> a [lipoyl-carrier protein] N6-dihydrolipoyl-L-lysine + NAD(+)  (intracellular)
   Genes: MetaCyc_GH4X_648_MONOMER

587. MNXR22918_i, EC 1.8.1.4
   H(+) + NADH(2-) + an [apo BCAA dehydrogenase E2 protein] N6-lipoyl-L-lysine <=> an [apo BCAA dehydrogenase E2 protein] N6-dihydrolipoyl-L-lysine + NAD(+)  (intracellular)

588. MNXR19382_i, EC 2.3.1.168
   isobutyryl-CoA + an [apo BCAA dehydrogenase E2 protein] N6-dihydrolipoyl-L-lysine <=> an [apo BCAA dehydrogenase E2 protein] N6-S-[2-methylpropanoyl]dihydrolipoyl-L-lysine + CoA  (intracellular)

589. MNXR61463_i, EC 1.2.4.4
   H(+) + 3-methyl-2-oxobutanoate + an [apo BCAA dehydrogenase E2 protein] N6-lipoyl-L-lysine <=> an [apo BCAA dehydrogenase E2 protein] N6-S-[2-methylpropanoyl]dihydrolipoyl-L-lysine + CO(2)  (intracellular)
   Genes: MetaCyc_GH4X_2035_MONOMER

590. MNXR20554_i, EC 1.2.4.4
   (S)-3-methyl-2-oxovalerate + an [apo BCAA dehydrogenase E2 protein] N6-lipoyl-L-lysine <=> [lipoamide acyltransferase] N6-S-[2-methylbutanoyl]dihydrolipoyl-L-lysine + CO(2)  (intracellular)
   Genes: MetaCyc_GH4X_1118_MONOMER or MetaCyc_GH4X_3729_MONOMER or MetaCyc_GH4X_2035_MONOMER

591. MNXR37192_i, EC 2.3.1.168
   2-methylbutanoyl-CoA + an [apo BCAA dehydrogenase E2 protein] N6-dihydrolipoyl-L-lysine <=> [lipoamide acyltransferase] N6-S-[2-methylbutanoyl]dihydrolipoyl-L-lysine + CoA  (intracellular)

592. MNXR61625_i
   CoA + 2-oxoglutarate + NAD(+) <=> NADH(2-) + CO(2) + succinyl-CoA  (intracellular)
   Genes: MetaCyc_GH4X_648_MONOMER

593. MNXR62033_i, EC 5.4.99.2
   (R)-methylmalonyl-CoA <=> succinyl-CoA  (intracellular)
   Genes: MetaCyc_GH4X_3206_MONOMER or MetaCyc_GH4X_3207_MONOMER or MetaCyc_GH4X_3934_MONOMER

594. MNXR63213_i, EC 2.3.1.174
   CoA + 3-oxoadipyl-CoA(5-) <=> acetyl-CoA(4-) + succinyl-CoA  (intracellular)
   Genes: MetaCyc_GH4X_1549_MONOMER

595. MNXR61631_i, EC 2.8.3.6
   3-oxoadipate + succinyl-CoA <=> 3-oxoadipyl-CoA(5-) + succinate(2-)  (intracellular)
   Genes: MetaCyc_GH4X_1740_MONOMER or MetaCyc_GH4X_1741_MONOMER or MetaCyc_GH4X_1756_MONOMER

596. MNXR9564_i, EC 1.14.11.34
   H(+) + N(omega)-hydroxyarginine + CO(2) + succinate(2-) <=> 2-oxoglutarate + dioxygen + L-argininium(1+)  (intracellular)

597. MNXR19607_i, EC 1.2.4.2
   2 H(+) + a [2-oxoglutarate dehydrogenase E2 protein] N6-lipoyl-L-lysine + 2-oxoglutarate <=> a [2-oxoglutarate dehydrogenase E2 protein] N6-S-succinyldihydrolipoyl-L-lysine + CO(2)  (intracellular)
   Genes: MetaCyc_GH4X_4086_MONOMER

598. MNXR63852_i, EC 2.3.1.61
   H(+) + a [2-oxoglutarate dehydrogenase E2 protein] N6-dihydrolipoyl-L-lysine + succinyl-CoA <=> CoA + a [2-oxoglutarate dehydrogenase E2 protein] N6-S-succinyldihydrolipoyl-L-lysine  (intracellular)
   Genes: MetaCyc_GH4X_3400_MONOMER

599. MNXR7076_i, EC 4.1.1.68
   H(+) + (3E)-5-oxopent-3-ene-1,2,5-tricarboxylate <=> CO(2) + 2-oxohept-3-enedioate  (intracellular)
   Genes: MetaCyc_GH4X_1975_MONOMER

600. MNXR24112_i, EC 1.2.4.1
   H(+) + pyruvate + a [pyruvate dehydrogenase E2 protein] N6-lipoyl-L-lysine <=> CO(2) + a [pyruvate dehydrogenase E2 protein] N6-S-acetyldihydrolipoyl-L-lysine  (intracellular)
   Genes: MetaCyc_GH4X_3451_MONOMER or MetaCyc_GH4X_1116_MONOMER or MetaCyc_GH4X_3731_MONOMER

601. MNXR62612_i
   Thiamine diphosphate + a [pyruvate dehydrogenase E2 protein] N6-S-acetyldihydrolipoyl-L-lysine <=> a [pyruvate dehydrogenase E2 protein] N6-lipoyl-L-lysine + 2-Hydroxyethyl-ThPP  (intracellular)
   Genes: MetaCyc_GH4X_3451_MONOMER or MetaCyc_GH4X_1116_MONOMER or MetaCyc_GH4X_3731_MONOMER

602. MNXR24110_i, EC 1.8.1.4
   H(+) + NADH(2-) + a [pyruvate dehydrogenase E2 protein] N6-lipoyl-L-lysine <=> a [pyruvate dehydrogenase E2 protein] N6-dihydrolipoyl-L-lysine + NAD(+)  (intracellular)
   Genes: MetaCyc_GH4X_3451_MONOMER

603. MNXR24111_i, EC 2.3.1.12
   CoA + a [pyruvate dehydrogenase E2 protein] N6-S-acetyldihydrolipoyl-L-lysine <=> a [pyruvate dehydrogenase E2 protein] N6-dihydrolipoyl-L-lysine + acetyl-CoA(4-)  (intracellular)
   Genes: MetaCyc_GH4X_3451_MONOMER

604. MNXR61995_i, EC 2.3.1.16
   CoA + 3-oxo-fatty acyl-CoA(4-) <=> acetyl-CoA(4-) + a 2,3,4-saturated fatty acyl CoA  (intracellular)
   Genes: MetaCyc_GH4X_2381_MONOMER or MetaCyc_GH4X_3848_MONOMER or MetaCyc_GH4X_4195_MONOMER

605. MNXR61857_i, EC 1.3.8.-
   an oxidized electron-transfer flavoprotein + a 2,3,4-saturated fatty acyl CoA <=> a reduced electron-transfer flavoprotein + a trans-2-enoyl-CoA  (intracellular)
   Genes: MetaCyc_GH4X_331_MONOMER or MetaCyc_GH4X_910_MONOMER or MetaCyc_GH4X_911_MONOMER or MetaCyc_GH4X_1546_MONOMER or MetaCyc_GH4X_1627_MONOMER or MetaCyc_GH4X_2666_MONOMER or MetaCyc_GH4X_3580_MONOMER or MetaCyc_GH4X_4045_MONOMER or MetaCyc_GH4X_4843_MONOMER or MetaCyc_GH4X_5355_MONOMER

606. MNXR20180_i, EC 1.3.8.1
   crotonoyl-CoA(4-) + a reduced electron-transfer flavoprotein <=> an oxidized electron-transfer flavoprotein + butanoyl-CoA  (intracellular)
   Genes: MetaCyc_GH4X_194_MONOMER

607. MNXR63112_i, EC 1.3.8.7
   an oxidized electron-transfer flavoprotein + decanoyl-CoA <=> a reduced electron-transfer flavoprotein + trans-dec-2-enoyl-CoA  (intracellular)

608. MNXR62459_i, EC 1.3.8.7
   an oxidized electron-transfer flavoprotein + a medium-chain 2,3,4-saturated fatty acyl CoA <=> a reduced electron-transfer flavoprotein + a medium-chain trans-2,3-dehydroacyl-CoA  (intracellular)
   Genes: MetaCyc_GH4X_331_MONOMER or MetaCyc_GH4X_910_MONOMER or MetaCyc_GH4X_911_MONOMER or MetaCyc_GH4X_1546_MONOMER or MetaCyc_GH4X_1627_MONOMER or MetaCyc_GH4X_2666_MONOMER or MetaCyc_GH4X_3580_MONOMER or MetaCyc_GH4X_4045_MONOMER or MetaCyc_GH4X_4843_MONOMER or MetaCyc_GH4X_5355_MONOMER

609. MNXR36760_i, EC 1.3.8.5
   an oxidized electron-transfer flavoprotein + 2-methylbutanoyl-CoA <=> a reduced electron-transfer flavoprotein + 2-methylbut-2-enoyl-CoA  (intracellular)

610. MNXR24757_i, EC 1.5.8.3
   H2O + an oxidized electron-transfer flavoprotein + sarcosine <=> a reduced electron-transfer flavoprotein + glycine + formaldehyde  (intracellular)

611. methanol:hydrogen-peroxide oxidoreductase, EC 1.11.1.21, 1.11.1.6, 1.11.1.7
   2 H2O + formaldehyde <=> methanol + hydrogen peroxide  (intracellular)
   Genes: Mkms_5148 or Mkms_2727

612. R09093
   (6R)-5,10-methylenetetrahydrofolate + H2O <=> formaldehyde + (6S)-5,6,7,8-tetrahydrofolate  (intracellular)

613. MNXR20546_i, EC 2.1.1.258
   5-methyltetrahydrofolate(2-) + a [Co(I) corrinoid Fe-S protein] <=> (6S)-5,6,7,8-tetrahydrofolate + a [methyl-Co(III) corrinoid Fe-S protein]  (intracellular)

614. MNXR61853_i, EC 2.3.1.169
   CoA + a [methyl-Co(III) corrinoid Fe-S protein] + carbon monoxide <=> acetyl-CoA(4-) + a [Co(I) corrinoid Fe-S protein]  (intracellular)

615. MNXR63113_i, EC 2.3.1.16
   CoA + 3-oxodecanoyl-CoA <=> acetyl-CoA(4-) + octanoyl-CoA(4-)  (intracellular)

616. MNXR62627_i, EC 2.3.1.16
   CoA + 3-oxohexanoyl-CoA <=> acetyl-CoA(4-) + butanoyl-CoA  (intracellular)

617. MNXR22325_i, EC 2.3.1.16
   CoA + 3,22-dioxochol-4-en-24-oyl-CoA <=> acetyl-CoA(4-) + 3-oxo-23,24-bisnorchol-4-en-22-oyl-CoA  (intracellular)
   Genes: MetaCyc_GH4X_2381_MONOMER or MetaCyc_GH4X_3848_MONOMER or MetaCyc_GH4X_4195_MONOMER

618. MNXR62678_i, EC 1.3.99.-
   3-oxo-23,24-bisnorchol-4-en-22-oyl-CoA + an oxidized electron acceptor <=> 3-oxo-23,24-bisnorchol-4,17(20)-dien-22-oyl-CoA + AH2  (intracellular)
   Genes: MetaCyc_GH4X_3847_MONOMER

619. MNXR22339_i, EC 4.2.1.-
   3-oxo-23,24-bisnorchol-4,17(20)-dien-22-oyl-CoA + H2O <=> 3-oxo-23,24-bisnorchol-4-en-17-ol-22-oyl-CoA  (intracellular)
   Genes: MetaCyc_GH4X_4808_MONOMER

620. MNXR62679_i, EC 2.3.1.-
   androstenedione + propanoyl-CoA <=> 3-oxo-23,24-bisnorchol-4-en-17-ol-22-oyl-CoA  (intracellular)
   Genes: MetaCyc_GH4X_4806_MONOMER

621. MNXR63946_i
   H(+) + H2O + (Z)-3-aminoacrylate + an oxidized electron acceptor <=> AH2 + (Z)-3-aminoperacrylic acid  (intracellular)

622. MNXR62680_i, EC 1.3.99.-
   AH2 + (2E)-3-[(3aS,4S,5R,7aS)-5-hydroxy-7a-methyl-1-oxo-octahydro-1H-inden-4-yl]prop-2-enoyl-CoA <=> 5-hydroxy-3-[(3aS,4S,5R,7aS)-7a-methyl-1,5-dioxo-octahydro-1H-inden-4-yl]propanoyl-CoA + an oxidized electron acceptor  (intracellular)
   Genes: MetaCyc_GH4X_4827_MONOMER

623. MNXR22342_i, EC 1.1.1.145
   H(+) + NADPH + 3-[(3aS,4S,7aS)-7a-methyl-1,5-dioxo-octahydro-1H-inden-4-yl]propanoyl-CoA <=> 5-hydroxy-3-[(3aS,4S,5R,7aS)-7a-methyl-1,5-dioxo-octahydro-1H-inden-4-yl]propanoyl-CoA + NADP(+)  (intracellular)
   Genes: MetaCyc_GH4X_4224_MONOMER

624. MNXR64024_i, EC 1.1.1.100
   H(+) + a cis,cis-delta5,23-3-oxo-C42:2-[acp] + NADPH <=> a cis,cis-delta5,23-3-hydroxyC42:2-[acp] + NADP(+)  (intracellular)
   Genes: MetaCyc_GH4X_253_MONOMER or MetaCyc_GH4X_1815_MONOMER or MetaCyc_GH4X_2518_MONOMER or MetaCyc_GH4X_4756_MONOMER

625. MNXR24461_i
   a cis,cis-delta5,23-3-hydroxyC42:2-[acp] <=> a trans-delta2-cis,cis-delta5,23-C42:3-[acp] + H2O  (intracellular)

626. MNXR21510_i, EC 1.1.1.100
   H(+) + a 3-oxo-pimelyl-[acp] methyl ester + NADPH <=> a 3R-hydroxypimelyl-[acp] methyl ester + NADP(+)  (intracellular)

627. MNXR21511_i, EC 4.2.1.59
   a 3R-hydroxypimelyl-[acp] methyl ester <=> an enoylpimelyl-[acp] methyl ester + H2O  (intracellular)

628. MNXR64085_i, EC 1.1.1.100
   H(+) + a cis,cis-delta11,29-3-oxo-C48:2-[acp] + NADPH <=> a cis,cis-delta11,29-3-hydroxy C48:2-[acp] + NADP(+)  (intracellular)
   Genes: MetaCyc_GH4X_253_MONOMER or MetaCyc_GH4X_1815_MONOMER or MetaCyc_GH4X_2518_MONOMER or MetaCyc_GH4X_4756_MONOMER

629. MNXR24584_i
   a cis,cis-delta11,29-3-hydroxy C48:2-[acp] <=> a trans-delta2-cis,cis-delta11,29-C48:3-[acp] + H2O  (intracellular)

630. MNXR20965_i, EC 1.1.1.100
   H(+) + a 3-oxo-cis-Δ7-tetradecenoyl-[acp] + NADPH <=> a 3R-hydroxy cis Δ7-tetradecenoyl-[acp] + NADP(+)  (intracellular)
   Genes: MetaCyc_GH4X_253_MONOMER or MetaCyc_GH4X_1815_MONOMER or MetaCyc_GH4X_2518_MONOMER or MetaCyc_GH4X_4756_MONOMER

631. MNXR20966_i, EC 4.2.1.59
   a 3R-hydroxy cis Δ7-tetradecenoyl-[acp] <=> a trans-Δ3-cis-Δ7-tetradecenoyl-[acp] + H2O  (intracellular)

632. MNXR23892_i, EC 1.1.1.100
   H(+) + a 3-oxo-cis-vaccenoyl-[acp] + NADPH <=> a (R)-3-hydroxy-cis-vaccenoyl-[acp] + NADP(+)  (intracellular)

633. MNXR23893_i, EC 4.2.1.59
   a (R)-3-hydroxy-cis-vaccenoyl-[acp] <=> a cis-vaccen-2-enoyl-[acp] + H2O  (intracellular)

634. MNXR64021_i, EC 1.1.1.100
   H(+) + a cis-delta11-3-oxo-C30:1-[acp] + NADPH <=> a cis-delta11-3-hydroxyC30:1-[acp] + NADP(+)  (intracellular)

635. MNXR24455_i
   a cis-delta11-3-hydroxyC30:1-[acp] <=> a trans-delta2-cis-delta11-C30:2-[acp] + H2O  (intracellular)

636. MNXR5632_i, EC 1.1.1.-, 1.1.1.42
   H(+) + oxalatosuccinate(3-) + NADPH <=> D-threo-isocitrate(3-) + NADP(+)  (intracellular)
   Genes: MetaCyc_GH4X_1234_MONOMER

637. MNXR444_i, EC 4.2.1.3
   H2O + cis-aconitate(3-) <=> D-threo-isocitrate(3-)  (intracellular)
   Genes: MetaCyc_GH4X_2511_MONOMER

638. RXN-14047
   citrate <=> D-threo-isocitrate(3-)  (intracellular)
   Genes: MetaCyc_GH4X_2511_MONOMER

639. MNXR3069_i, EC 1.1.1.42
   D-threo-isocitrate(3-) + NADP(+) <=> CO(2) + 2-oxoglutarate + NADPH  (intracellular)
   Genes: MetaCyc_GH4X_1234_MONOMER

640. 2-oxoglutarate:oxygen oxidoreductase (decarboxylating, ethylene-forming), EC 1.13.12.19
   2 H(+) + 2-oxoglutarate + dioxygen <=> 3 CO(2) + H2O + ethene  (intracellular)

641. 3-methyl-2-oxobutanoate:NAD+ oxidoreductase (CoA-mehtylpropanoylating), EC 1.2.1.25
   CoA + 3-methyl-2-oxobutanoate + NAD(+) <=> NADH(2-) + CO(2) + isobutyryl-CoA  (intracellular)

642. MNXR61462_i, EC 1.2.2.4
   2 H(+) + 2 ferrocytochrome b-561 + CO(2) <=> 2 ferricytochrome b-561 + H2O + carbon monoxide  (intracellular)
   Genes: MetaCyc_GH4X_506_MONOMER or MetaCyc_GH4X_509_MONOMER or MetaCyc_GH4X_4737_MONOMER

643. MNXR58298_i, EC 1.2.99.2
   H2O + carbon monoxide + an oxidized electron acceptor <=> CO(2) + AH2  (intracellular)
   Genes: MetaCyc_GH4X_506_MONOMER or MetaCyc_GH4X_509_MONOMER or MetaCyc_GH4X_4737_MONOMER or MetaCyc_GH4X_504_MONOMER or MetaCyc_GH4X_4738_MONOMER

644. hydrogen:(acceptor) oxidoreductase, EC 1.12.1.2, 1.12.2.1, 1.12.99.6
   AH2 <=> an oxidized electron acceptor + H2  (intracellular)

645. MNXR62673_i, EC 1.3.99.-
   3-oxochol-4-en-24-oyl-CoA + an oxidized electron acceptor <=> 3-oxochol-4,22-dien-24-oyl-CoA + AH2  (intracellular)

646. NADH:acceptor oxidoreductase, EC 1.6.99.3, 1.6.99.5
   H(+) + NADH(2-) + an oxidized electron acceptor <=> AH2 + NAD(+)  (intracellular)
   Genes: MetaCyc_GH4X_2862_MONOMER or MetaCyc_GH4X_600_MONOMER or MetaCyc_GH4X_602_MONOMER or MetaCyc_GH4X_1599_MONOMER or MetaCyc_GH4X_1608_MONOMER

647. MNXR62671_i, EC 1.3.99.-
   AH2 + 3-oxocholest-4,24-dien-26-oyl-CoA <=> 3-oxocholest-4-en-26-oyl-CoA + an oxidized electron acceptor  (intracellular)

648. MNXR62670_i, EC 6.2.1.3
   2 H(+) + 3-oxocholest-4-en-26-oate + CoA + ATP <=> diphosphate(3-) + AMP + 3-oxocholest-4-en-26-oyl-CoA  (intracellular)
   Genes: MetaCyc_GH4X_4763_MONOMER

649. MNXR63945_i, EC 3.1.7.2
   H(+) + diphosphate(3-) + GTP <=> H(+) + guanosine 3'-diphosphate 5'-triphosphate + H2O  (intracellular)
   Genes: MetaCyc_GH4X_2344_MONOMER

650. MNXR63860_i, EC 2.7.7.77
   H(+) + MoO2-molybdopterin cofactor + GTP <=> diphosphate(3-) + Mo(VI)-molybdopterin guanine dinucleotide  (intracellular)
   Genes: MetaCyc_GH4X_3667_MONOMER

651. MNXR20784_i, EC 6.3.4.5
   H(+) + canavaninosuccinate + diphosphate(3-) + AMP <=> O-ureidohomoserine + ATP + L-aspartate(1-)  (intracellular)
   Genes: MetaCyc_GH4X_3031_MONOMER

652. MNXR24870_i, EC 2.7.7.59
   diphosphate(3-) + a uridylylated PII protein <=> a PII protein + UTP (3-)  (intracellular)
   Genes: MetaCyc_GH4X_2017_MONOMER

653. MNXR63196_i, EC 6.3.4.19
   2 H(+) + diphosphate(3-) + AMP + a [tRNAIle2]-2-lysidine34 <=> a [tRNAIle2]-cytidine34 + ATP + L-lysinium(1+)  (intracellular)
   Genes: MetaCyc_GH4X_4910_MONOMER

654. MNXR62927_i, EC 2.5.1.32
   2 trans,trans,cis-Geranylgeranyl diphosphate <=> 2 diphosphate(3-) + 15-cis-phytoene  (intracellular)
   Genes: MetaCyc_GH4X_5220_MONOMER

655. GTP:GTP guanylyltransferase, EC 2.7.7.65
   2 diphosphate(3-) + c-di-GMP(2-) <=> 2 GTP  (intracellular)
   Genes: MetaCyc_GH4X_369_MONOMER or MetaCyc_GH4X_1147_MONOMER or MetaCyc_GH4X_1649_MONOMER or MetaCyc_GH4X_4446_MONOMER or MetaCyc_GH4X_4572_MONOMER or MetaCyc_GH4X_5354_MONOMER or MetaCyc_GH4X_5416_MONOMER

656. MNXR22341_i, EC 6.2.1.3
   diphosphate(3-) + AMP + 3-[(3aS,4S,7aS)-7a-methyl-1,5-dioxo-octahydro-1H-inden-4-yl]propanoyl-CoA <=> CoA + ATP + 9,17-dioxo-1,2,3,4,10,19-hexanorandrostan-5-oate  (intracellular)
   Genes: MetaCyc_GH4X_4819_MONOMER

657. MNXR22359_i, EC 6.2.1.-
   diphosphate(3-) + AMP + 3,24-dioxocholest-4-en-26-oyl-CoA <=> CoA + ATP + 3,24-dioxo-cholest-4-en-26-oate  (intracellular)

658. MNXR62686_i, EC 3.1.2.-
   2 H(+) + propanoyl-CoA + 3,24-dioxo-cholest-4-en-26-oate <=> 3-oxo-24-(isopropanoyl)-cholest-4,24-dien-26-oyl-CoA + H2O  (intracellular)

659. MNXR24304_i, EC 2.1.3.-
   diphosphate(3-) + AMP + MONOMER0-4166 + phosphate <=> carbamoyl phosphate(2-) + EG10487-MONOMER + ATP  (intracellular)
   Genes: MetaCyc_GH4X_2195_MONOMER

660. R07641, EC 6.3.4.16, 6.3.5.5
   2 H(+) + carbamoyl phosphate(2-) + 2 ADP + phosphate <=> NH4(+) + 2 ATP + bicarbonate  (intracellular)
   Genes: MetaCyc_GH4X_1314_MONOMER or MetaCyc_GH4X_3289_MONOMER or MetaCyc_GH4X_3735_MONOMER or MetaCyc_GH4X_2430_MONOMER or MetaCyc_GH4X_2431_MONOMER

661. MNXR61852_i, EC 6.4.1.2
   H(+) + ADP + phosphate + malonyl-CoA <=> acetyl-CoA(4-) + ATP + bicarbonate  (intracellular)
   Genes: MetaCyc_GH4X_1407_MONOMER

662. MNXR6776_i, EC 4.1.1.31
   oxaloacetate + phosphate <=> bicarbonate + phosphoenolpyruvate  (intracellular)
   Genes: MetaCyc_GH4X_2471_MONOMER

663. MNXR20175_i, EC 6.3.4.14
   H(+) + a carboxylated-biotinylated [BCCP dimer] + ADP + phosphate <=> ATP + bicarbonate + a biotinylated [BCCP dimer]  (intracellular)

664. MNXR61460_i, EC 1.2.1.27
   H(+) + NADH(2-) + bicarbonate + propanoyl-CoA <=> CoA + H2O + 2-methyl-3-oxopropanoate + NAD(+)  (intracellular)
   Genes: MetaCyc_GH4X_361_MONOMER or MetaCyc_GH4X_1088_MONOMER

665. MNXR22917_i, EC 1.8.1.4
   H(+) + NADH(2-) + a [2-oxoglutarate dehydrogenase E2 protein] N6-lipoyl-L-lysine <=> a [2-oxoglutarate dehydrogenase E2 protein] N6-dihydrolipoyl-L-lysine + NAD(+)  (intracellular)

666. RXN-13872
   NAD(+) <=> cyclic ADP-ribose: C15H20N5O13P2 + nicotinamide  (intracellular)

667. RXN-13873
   cyclic ADP-ribose: C15H20N5O13P2 + H2O <=> ADP-D-ribose + H(+)  (intracellular)

668. MNXR21100_i, EC 1.1.1.1
   H(+) + NADH(2-) + 3-methoxy-4-hydroxyphenylglycolaldehyde <=> 3-methoxy-4-hydroxyphenylglycol + NAD(+)  (intracellular)
   Genes: MetaCyc_GH4X_5910_MONOMER or MetaCyc_GH4X_104_MONOMER or MetaCyc_GH4X_123_MONOMER or MetaCyc_GH4X_149_MONOMER or MetaCyc_GH4X_321_MONOMER or MetaCyc_GH4X_517_MONOMER or MetaCyc_GH4X_772_MONOMER or MetaCyc_GH4X_1097_MONOMER or MetaCyc_GH4X_1121_MONOMER or MetaCyc_GH4X_1417_MONOMER or MetaCyc_GH4X_1513_MONOMER or MetaCyc_GH4X_1586_MONOMER or MetaCyc_GH4X_1630_MONOMER or MetaCyc_GH4X_1680_MONOMER or MetaCyc_GH4X_1702_MONOMER or MetaCyc_GH4X_1769_MONOMER or MetaCyc_GH4X_1894_MONOMER or MetaCyc_GH4X_2080_MONOMER or MetaCyc_GH4X_2350_MONOMER or MetaCyc_GH4X_2415_MONOMER or MetaCyc_GH4X_2489_MONOMER or MetaCyc_GH4X_2616_MONOMER or MetaCyc_GH4X_2735_MONOMER or MetaCyc_GH4X_2845_MONOMER or MetaCyc_GH4X_2847_MONOMER or MetaCyc_GH4X_3269_MONOMER or MetaCyc_GH4X_3312_MONOMER or MetaCyc_GH4X_3469_MONOMER or MetaCyc_GH4X_3495_MONOMER or MetaCyc_GH4X_3844_MONOMER or MetaCyc_GH4X_4016_MONOMER or MetaCyc_GH4X_4720_MONOMER or MetaCyc_GH4X_4787_MONOMER or MetaCyc_GH4X_4823_MONOMER or MetaCyc_GH4X_4907_MONOMER or MetaCyc_GH4X_5132_MONOMER or MetaCyc_GH4X_5253_MONOMER or MetaCyc_GH4X_5477_MONOMER

669. MNXR22914_i, EC 1.1.1.1
   H(+) + NADH(2-) + 3-methylthiopropanal <=> 3-methylthiopropanol + NAD(+)  (intracellular)
   Genes: MetaCyc_GH4X_5910_MONOMER or MetaCyc_GH4X_104_MONOMER or MetaCyc_GH4X_123_MONOMER or MetaCyc_GH4X_149_MONOMER or MetaCyc_GH4X_321_MONOMER or MetaCyc_GH4X_517_MONOMER or MetaCyc_GH4X_772_MONOMER or MetaCyc_GH4X_1097_MONOMER or MetaCyc_GH4X_1121_MONOMER or MetaCyc_GH4X_1417_MONOMER or MetaCyc_GH4X_1513_MONOMER or MetaCyc_GH4X_1586_MONOMER or MetaCyc_GH4X_1630_MONOMER or MetaCyc_GH4X_1680_MONOMER or MetaCyc_GH4X_1702_MONOMER or MetaCyc_GH4X_1769_MONOMER or MetaCyc_GH4X_1894_MONOMER or MetaCyc_GH4X_2080_MONOMER or MetaCyc_GH4X_2350_MONOMER or MetaCyc_GH4X_2415_MONOMER or MetaCyc_GH4X_2489_MONOMER or MetaCyc_GH4X_2616_MONOMER or MetaCyc_GH4X_2735_MONOMER or MetaCyc_GH4X_2845_MONOMER or MetaCyc_GH4X_2847_MONOMER or MetaCyc_GH4X_3269_MONOMER or MetaCyc_GH4X_3312_MONOMER or MetaCyc_GH4X_3469_MONOMER or MetaCyc_GH4X_3495_MONOMER or MetaCyc_GH4X_3844_MONOMER or MetaCyc_GH4X_4016_MONOMER or MetaCyc_GH4X_4720_MONOMER or MetaCyc_GH4X_4787_MONOMER or MetaCyc_GH4X_4823_MONOMER or MetaCyc_GH4X_4907_MONOMER or MetaCyc_GH4X_5132_MONOMER or MetaCyc_GH4X_5253_MONOMER or MetaCyc_GH4X_5477_MONOMER

670. Secondary_alcohol:NAD+ oxidoreductase, EC 1.1.1.1, 1.1.1.-
   H(+) + NADH(2-) + ketone <=> a secondary alcohol + NAD(+)  (intracellular)
   Genes: MetaCyc_GH4X_5910_MONOMER or MetaCyc_GH4X_104_MONOMER or MetaCyc_GH4X_123_MONOMER or MetaCyc_GH4X_149_MONOMER or MetaCyc_GH4X_321_MONOMER or MetaCyc_GH4X_517_MONOMER or MetaCyc_GH4X_772_MONOMER or MetaCyc_GH4X_1097_MONOMER or MetaCyc_GH4X_1121_MONOMER or MetaCyc_GH4X_1417_MONOMER or MetaCyc_GH4X_1513_MONOMER or MetaCyc_GH4X_1586_MONOMER or MetaCyc_GH4X_1630_MONOMER or MetaCyc_GH4X_1680_MONOMER or MetaCyc_GH4X_1702_MONOMER or MetaCyc_GH4X_1769_MONOMER or MetaCyc_GH4X_1894_MONOMER or MetaCyc_GH4X_2080_MONOMER or MetaCyc_GH4X_2350_MONOMER or MetaCyc_GH4X_2415_MONOMER or MetaCyc_GH4X_2489_MONOMER or MetaCyc_GH4X_2616_MONOMER or MetaCyc_GH4X_2735_MONOMER or MetaCyc_GH4X_2845_MONOMER or MetaCyc_GH4X_2847_MONOMER or MetaCyc_GH4X_3269_MONOMER or MetaCyc_GH4X_3312_MONOMER or MetaCyc_GH4X_3469_MONOMER or MetaCyc_GH4X_3495_MONOMER or MetaCyc_GH4X_3844_MONOMER or MetaCyc_GH4X_4016_MONOMER or MetaCyc_GH4X_4720_MONOMER or MetaCyc_GH4X_4787_MONOMER or MetaCyc_GH4X_4823_MONOMER or MetaCyc_GH4X_4907_MONOMER or MetaCyc_GH4X_5132_MONOMER or MetaCyc_GH4X_5253_MONOMER or MetaCyc_GH4X_5477_MONOMER

671. RXN66-478
   phytol + NAD(+) <=> phytenal: C20H38O + NADH(2-) + H(+)  (intracellular)
   Genes: MetaCyc_GH4X_5910_MONOMER or MetaCyc_GH4X_104_MONOMER or MetaCyc_GH4X_123_MONOMER or MetaCyc_GH4X_149_MONOMER or MetaCyc_GH4X_321_MONOMER or MetaCyc_GH4X_517_MONOMER or MetaCyc_GH4X_772_MONOMER or MetaCyc_GH4X_1097_MONOMER or MetaCyc_GH4X_1121_MONOMER or MetaCyc_GH4X_1417_MONOMER or MetaCyc_GH4X_1513_MONOMER or MetaCyc_GH4X_1586_MONOMER or MetaCyc_GH4X_1630_MONOMER or MetaCyc_GH4X_1680_MONOMER or MetaCyc_GH4X_1702_MONOMER or MetaCyc_GH4X_1769_MONOMER or MetaCyc_GH4X_1894_MONOMER or MetaCyc_GH4X_2080_MONOMER or MetaCyc_GH4X_2350_MONOMER or MetaCyc_GH4X_2415_MONOMER or MetaCyc_GH4X_2489_MONOMER or MetaCyc_GH4X_2616_MONOMER or MetaCyc_GH4X_2735_MONOMER or MetaCyc_GH4X_2845_MONOMER or MetaCyc_GH4X_2847_MONOMER or MetaCyc_GH4X_3269_MONOMER or MetaCyc_GH4X_3312_MONOMER or MetaCyc_GH4X_3469_MONOMER or MetaCyc_GH4X_3495_MONOMER or MetaCyc_GH4X_3844_MONOMER or MetaCyc_GH4X_4016_MONOMER or MetaCyc_GH4X_4720_MONOMER or MetaCyc_GH4X_4787_MONOMER or MetaCyc_GH4X_4823_MONOMER or MetaCyc_GH4X_4907_MONOMER or MetaCyc_GH4X_5132_MONOMER or MetaCyc_GH4X_5253_MONOMER or MetaCyc_GH4X_5477_MONOMER

672. 3-Methylbutanol:NAD(P) oxidoreductase, EC 1.1.1.1, 1.1.1.265
   H(+) + NADH(2-) + 3-methylbutanal <=> isoamylol + NAD(+)  (intracellular)
   Genes: MetaCyc_GH4X_5910_MONOMER or MetaCyc_GH4X_104_MONOMER or MetaCyc_GH4X_123_MONOMER or MetaCyc_GH4X_149_MONOMER or MetaCyc_GH4X_321_MONOMER or MetaCyc_GH4X_517_MONOMER or MetaCyc_GH4X_772_MONOMER or MetaCyc_GH4X_1097_MONOMER or MetaCyc_GH4X_1121_MONOMER or MetaCyc_GH4X_1417_MONOMER or MetaCyc_GH4X_1513_MONOMER or MetaCyc_GH4X_1586_MONOMER or MetaCyc_GH4X_1630_MONOMER or MetaCyc_GH4X_1680_MONOMER or MetaCyc_GH4X_1702_MONOMER or MetaCyc_GH4X_1769_MONOMER or MetaCyc_GH4X_1894_MONOMER or MetaCyc_GH4X_2080_MONOMER or MetaCyc_GH4X_2350_MONOMER or MetaCyc_GH4X_2415_MONOMER or MetaCyc_GH4X_2489_MONOMER or MetaCyc_GH4X_2616_MONOMER or MetaCyc_GH4X_2735_MONOMER or MetaCyc_GH4X_2845_MONOMER or MetaCyc_GH4X_2847_MONOMER or MetaCyc_GH4X_3269_MONOMER or MetaCyc_GH4X_3312_MONOMER or MetaCyc_GH4X_3469_MONOMER or MetaCyc_GH4X_3495_MONOMER or MetaCyc_GH4X_3844_MONOMER or MetaCyc_GH4X_4016_MONOMER or MetaCyc_GH4X_4720_MONOMER or MetaCyc_GH4X_4787_MONOMER or MetaCyc_GH4X_4823_MONOMER or MetaCyc_GH4X_4907_MONOMER or MetaCyc_GH4X_5132_MONOMER or MetaCyc_GH4X_5253_MONOMER or MetaCyc_GH4X_5477_MONOMER